One subsystem of SRR9221959.asm1 (Gibbons-Lab/2021_microbiome_course_data), a genome-scale metabolic model of an organism or community that the file does not name: 5 reactions and 2 genes.
The model file names no subsystems; reactions are grouped by the subsystem or pathway that their identifiers have in BiGG, VMH, KEGG or MetaCyc, so a group may be only a fragment of its pathway.

reaction | equation | compartment | EC | gene rule | PMID
Adenylate kinase (d form) | DAMP + DATP <-> 2 DADP | cytosol | - | k79_99_56 | -
ADPglucose diphosphatase | ADPglucose + H2O -> AMP + D-Glucose 1-phosphate + 2 H+ | cytosol | 3.6.1.13, 3.6.1.21, 3.6.1.9 | k79_85_56 | -
Adenylate kinase | CMP + CTP <-> 2 CDP | cytosol | - | k79_99_56 | -
Adenylate kinase | CTP + DCMP <-> CDP + DCDP | cytosol | - | k79_99_56 | -
Sulfate adenylyltransferase | ATP + H+ + Sulfate -> Adenosine 5'-phosphosulfate + Diphosphate | cytosol | 2.7.7.4 | - | -

Subsystem: Nucleotides